Bacterial secretion system - Staphylococcus aureus subsp. aureus VC40
KEGG pathway suv03070
Organism: Staphylococcus aureus subsp. aureus VC40 (Prokaryotes > Bacteria > Bacilli > Staphylococcus)
Projected from a reference pathway through KEGG orthologs, so not all of it need apply to this organism.
Class: Environmental Information Processing > Membrane transport

[Genes]
SAVC_07430: bifunctional preprotein translocase subunit SecD/SecF [K12257]
secE (SAVC_02265): preprotein translocase subunit SecE [K03073]
secG (SAVC_03535): preprotein translocase subunit SecG [K03075]
secY (SAVC_10020): preprotein translocase subunit SecY [K03076]
secY (SAVC_12145): preprotein translocase subunit SecY [K03076]
SAVC_07435: preprotein translocase, YajC subunit [K03210]
SAVC_09330: hypothetical protein [K03217]
SAVC_03400: preprotein translocase subunit SecA [K03070; EC 7.4.2.8]
SAVC_12125: preprotein translocase subunit SecA [K03070; EC 7.4.2.8]
SAVC_05340: signal recognition particle-docking protein FtsY [K03110]
SAVC_05350: signal recognition particle protein [K03106; EC 3.6.5.4]
SAVC_01485: twin arginine-targeting protein translocase [K03116]
SAVC_01480: putative Sec-independent protein translocase protein [K03118]
